Prokaryote_Universal (emmamglass/reconstructor): pyruvate to cytochrome bo oxidase electron transfer
Organism: an organism or community that the file does not name
15 reactions.
The model file names no subsystems; reactions are grouped by the subsystem or pathway that their identifiers have in BiGG, VMH, KEGG or MetaCyc, so a group may be only a fragment of its pathway.

reaction | equation | compartment | EC | gene rule | PMID
rxn09167_c: Pyruvic (Cytochrome B1) Dehydrogenase | H2O + Pyruvate + Ubiquinone-8 -> CO2 + Acetate + Ubiquinol-8 | cytosol | 1.2.2.2, 1.2.5.1 | - | -
rxn21874_c: Pyruvic (Cytochrome B1) Dehydrogenase | H2O + Pyruvate + UQ <-> CO2 + Acetate + UQH2 | cytosol | 1.2.5.1 | - | -
rxn21881_c: Pyruvic (Cytochrome B1) Dehydrogenase | H2O + Pyruvate + UQ <-> CO2 + Acetate + UQH2 | cytosol | 1.2.5.1 | - | -
rxn12494_c: Ubiquinol Oxidase | O2 [extracellular] + 4 H+ [extracellular] + 2 Ubiquinol-8 [extracellular] -> 2 H2O [cytosol] + 4 H+ [cytosol] + 2 Ubiquinone-8 [cytosol] | several | 1.10.3.- | - | -
rxn37076_c: Pyruvic (Cytochrome B1) Dehydrogenase | H2O + Pyruvate + Ubiquinone-9 -> CO2 + Acetate + 2,3-dimethoxy-5-methyl-6-[(2E,6E,10E,14E,18E,22E,26E,30E)-3,7,11,15,19,23,27,31,35-nonamethylhexatriaconta-2,6,10,14,18,22,26,30,34-nonaen-1-yl]benzene-1,4-diol | cytosol | 1.2.5.1 | - | -
rxn37078_c: Pyruvic (Cytochrome B1) Dehydrogenase | H2O + Pyruvate + Ubiquinone-8 -> CO2 + Acetate + Ubiquinol-8 | cytosol | 1.2.2.2, 1.2.5.1 | - | -
rxn37079_c: Pyruvic (Cytochrome B1) Dehydrogenase | H2O + Pyruvate + Ubiquinone-9 -> CO2 + Acetate + 2,3-dimethoxy-5-methyl-6-[(2E,6E,10E,14E,18E,22E,26E,30E)-3,7,11,15,19,23,27,31,35-nonamethylhexatriaconta-2,6,10,14,18,22,26,30,34-nonaen-1-yl]benzene-1,4-diol | cytosol | 1.2.5.1 | - | -
rxn37452_c: ubiquinol oxidase | O2 [extracellular] + 4 H+ [extracellular] + 2 2,3-dimethoxy-5-methyl-6-[(2E,6E,10E,14E,18E,22E,26E,30E)-3,7,11,15,19,23,27,31,35-nonamethylhexatriaconta-2,6,10,14,18,22,26,30,34-nonaen-1-yl]benzene-1,4-diol [extracellular] -> 2 H2O [cytosol] + 4 H+ [cytosol] + 2 Ubiquinone-9 [cytosol] | several | 1.10.3.- | - | -
rxn37453_c: ubiquinol oxidase | O2 [extracellular] + 4 H+ [extracellular] + 2 2-[(2E,6E,10E,14E,18E,22E,26E,30E,34E)-3,7,11,15,19,23,27,31,35,39-decamethyltetraconta-2,6,10,14,18,22,26,30,34,38-decaen-1-yl]-5,6-dimethoxy-3-methylbenzene-1,4-diol [extracellular] -> 2 H2O [cytosol] + 4 H+ [cytosol] + 2 Ubidecarenone [cytosol] | several | 1.10.3.- | - | -
rxn37077_c: Pyruvic (Cytochrome B1) Dehydrogenase | H2O + Pyruvate + Ubidecarenone -> CO2 + Acetate + 2-[(2E,6E,10E,14E,18E,22E,26E,30E,34E)-3,7,11,15,19,23,27,31,35,39-decamethyltetraconta-2,6,10,14,18,22,26,30,34,38-decaen-1-yl]-5,6-dimethoxy-3-methylbenzene-1,4-diol | cytosol | 1.2.5.1 | - | -
rxn37080_c: Pyruvic (Cytochrome B1) Dehydrogenase | H2O + Pyruvate + Ubidecarenone -> CO2 + Acetate + 2-[(2E,6E,10E,14E,18E,22E,26E,30E,34E)-3,7,11,15,19,23,27,31,35,39-decamethyltetraconta-2,6,10,14,18,22,26,30,34,38-decaen-1-yl]-5,6-dimethoxy-3-methylbenzene-1,4-diol | cytosol | 1.2.5.1 | - | -
rxn38528_c: ubiquinol oxidase | O2 [extracellular] + 4 H+ [extracellular] + 2 UQH2 [extracellular] <-> 2 H2O [cytosol] + 4 H+ [cytosol] + 2 UQ [cytosol] | several | 1.10.3.-, 7.1.1.g | - | -
rxn38530_c: ubiquinol oxidase | O2 [extracellular] + 4 H+ [extracellular] + 2 UQH2 [extracellular] <-> 2 H2O [cytosol] + 4 H+ [cytosol] + 2 UQ [cytosol] | several | 1.10.3.-, 7.1.1.g | - | -
rxn44766_c | O2 [extracellular] + 5 H+ [extracellular] + 2 UQH2 [extracellular] <-> 2 H2O [cytosol] + 5 H+ [cytosol] + 2 UQ [cytosol] | several | - | - | -
rxn38529_c: Ubiquinol Oxidase | O2 [extracellular] + 4 H+ [extracellular] + 2 Ubiquinol-8 [extracellular] -> 2 H2O [cytosol] + 4 H+ [cytosol] + 2 Ubiquinone-8 [cytosol] | several | 1.10.3.- | - | -